Pichia pastoris genome-scale metabolic model (pkocabas80/iPichia2): Other Amino Acid Metabolism
Organism: Komagataella pastoris
14 reactions and 24 genes.

1. nitrilase (NTRLASE2), EC 3.5.5.1
   2 H2O + alpha-aminopropiononitrile => ammonium + l-alanine  (cytosol)
   Genes: PAS_chr2-1_0037

2. nitrilase (NTRLASE3), EC 3.5.5.1
   2 H2O + gamma-amino-gamma-cyanobutanoate => ammonium + l-glutamate  (cytosol)
   Genes: PAS_chr2-1_0037

3. gamma-glutamylcysteine synthetase (GLUCYS), EC 6.3.2.2
   l-glutamate + ATP + l-cysteine => h+ + phosphate + ADP + gamma-l-glutamyl-l-cysteine  (cytosol)
   Genes: PAS_chr1-1_0184

4. glutathione synthetase (GTHS), EC 6.3.2.3
   ATP + glycine + gamma-l-glutamyl-l-cysteine => h+ + phosphate + ADP + reduced glutathione  (cytosol)
   Genes: PAS_chr1-4_0496

5. glutathione peridoxase (GTHP), EC 1.11.1.9
   2 reduced glutathione + Hydrogen peroxide <=> 2 H2O + oxidized glutathione  (cytosol)
   Genes: PAS_chr2-2_0382 or PAS_chr4_0840

6. glutathione oxidoreductase (GTHO), EC 1.8.1.7
   h+ + NADPH + oxidized glutathione => NADP+ + 2 reduced glutathione  (cytosol)
   Genes: PAS_chr2-1_0060 or PAS_chr4_0840 or PAS_chr3_1011

7. Peptide alpha-N-acetyltransferase (pepat), EC 2.3.1.88
   acetyl-coa + peptide => CoA + nalpha-acetylpeptide  (cytosol)
   Genes: (PAS_chr1-1_0373 and PAS_chr1-3_0090) or PAS_chr3_0234 or PAS_chr4_0346

8. alanyl aminopeptidase (cys-gly) (AMPTASECG), EC 3.4.11.1
   H2O + cys-gly => glycine + l-cysteine  (cytosol)
   Genes: PAS_chr1-3_0128 or PAS_chr2-1_0652 or PAS_chr2-2_0380

9. beta-alanine:2-oxoglutarate aminotransferase (APAT2r), EC 2.6.1.19
   2-oxoglutarate + beta-alanine => l-glutamate + 3-oxopropanoate  (cytosol)
   Genes: PAS_chr4_0677

10. 5-Oxoproline amidohydrolase (ATP-hydrolysing) (ir) (OPAHir), EC 3.5.2.9
   2 H2O + ATP + 5-oxoproline => h+ + phosphate + l-glutamate + ADP  (cytosol)
   Genes: PAS_chr2-2_0423

11. primary-amine oxidase (13DAMPPO), EC 1.4.3.21, 1.4.3.22
   H2O + oxygen + 1,3-diaminopropane => ammonium + Hydrogen peroxide + 3-aminopropanal  (cytosol)
   Genes: PAS_chr1-4_0441

12. S-adenosylmethioninamine:cadaverine 3-aminopropyltransferase (APCADVS), EC 2.5.1.16
   s-adenosylmethioninamine + cadaverine => h+ + 5-methylthioadenosine + aminopropylcadaverine  (cytosol)
   Genes: PAS_chr2-1_0885

13. Aminobutyraldehyde dehydrogenase, mitochondrial (ABUTDm), EC 1.2.1.3
   H2O + nad+ + 4-aminobutanal => 2 h+ + NADH + 4-aminobutanoate  (mitochondria)
   Genes: PAS_chr2-1_0506 or PAS_chr3_0987 or PAS_chr4_0043 or PAS_chr1-4_0064 or PAS_chr2-1_0853

14. glycylpeptide N-tetradecanoyltransferase (GLPT), EC 2.3.1.97
   tetradecanoyl-coa + glycylpeptide => h+ + CoA + n-tetradecanoylglycylpeptide  (cytosol)
   Genes: PAS_chr3_1025

Genes: PAS_chr2-2_0382, PAS_chr4_0840, PAS_chr2-1_0037, PAS_chr1-1_0373, PAS_chr1-3_0090, PAS_chr3_0234, PAS_chr4_0346, PAS_chr1-3_0128, PAS_chr2-1_0652, PAS_chr2-2_0380, PAS_chr4_0677, PAS_chr2-2_0423, PAS_chr1-4_0441, PAS_chr2-1_0885, PAS_chr2-1_0506, PAS_chr3_0987, PAS_chr4_0043, PAS_chr1-4_0064, PAS_chr2-1_0853, PAS_chr3_1025, PAS_chr1-1_0184, PAS_chr2-1_0060, PAS_chr3_1011, PAS_chr1-4_0496